Glycerolipid metabolism in an organism or community that the file does not name
Subsystem of MethanosarcinaBarkeri.mdl (vicru93/Community-scale-metabolic-modelling-in-AD), a genome-scale metabolic model of an organism or community that the file does not name. It holds 3 reactions and 13 genes.
The model file names no subsystems; reactions are grouped by the subsystem or pathway that their identifiers have in BiGG, VMH, KEGG or MetaCyc, so a group may be only a fragment of its pathway.

1. glycerol:NAD+ 2-oxidoreductase (rxn00762_c0), EC 1.1.1.6
   NAD + Glycerol <-> NADH + H+ + Glycerone  (cytosol)
   Genes: MethanosarcinaBarkeri.CDS.1526 and MethanosarcinaBarkeri.CDS.2863 and MethanosarcinaBarkeri.CDS.1526_mRNA and MethanosarcinaBarkeri.CDS.2863_mRNA

2. Glycerol:NAD+ oxidoreductase (rxn00763_c0), EC 1.1.1.21, 1.1.1.-, 1.1.1.72, 1.1.1.1
   NAD + Glycerol <-> NADH + H+ + D-Glyceraldehyde  (cytosol)
   Genes: MethanosarcinaBarkeri.CDS.4871 and MethanosarcinaBarkeri.CDS.4871_mRNA

3. D-Glyceraldehyde:NAD+ oxidoreductase (rxn01286_c0), EC 1.2.1.3
   H2O + NAD + D-Glyceraldehyde -> NADH + 2 H+ + Glycerate  (cytosol)
   Genes: (MethanosarcinaBarkeri.CDS.1005 and MethanosarcinaBarkeri.CDS.1094_mRNA and MethanosarcinaBarkeri.CDS.4105 and MethanosarcinaBarkeri.CDS.1094 and MethanosarcinaBarkeri.CDS.1005_mRNA and MethanosarcinaBarkeri.CDS.4105_mRNA) or MethanosarcinaBarkeri.CDS.501